# Metabolic pathways - Chanodichthys erythropterus (predatory carp) (part 12 of 13)
KEGG pathway cery01100
Organism: Chanodichthys erythropterus (predatory carp) (Eukaryotes > Animals > Fishes > Cypriniformes)
The steps and any description are KEGG's general ones. This genome's genes are matched to them by orthology.

Further reactions
- XTP <=> Xanthosine 5'-phosphate. XTP + H2O <=> Xanthosine 5'-phosphate + Diphosphate (R02720, EC 3.6.1.66). Catalysed by XTP/dITP diphosphohydrolase: itpa.
- 21-Deoxycortisol <=> Cortisol. 21-Deoxycortisol + [Reduced NADPH---hemoprotein reductase] + Oxygen <=> Cortisol + [Oxidized NADPH---hemoprotein reductase] + H2O (R02838, EC 1.14.14.16). Catalysed by steroid 21-monooxygenase: cyp21a2.
- 5-Hydroxyindoleacetaldehyde <=> Serotonin. Serotonin + H2O + Oxygen <=> 5-Hydroxyindoleacetaldehyde + Ammonia + Hydrogen peroxide (R02908, EC 1.4.3.4). Catalysed by monoamine oxidase: si:ch211-127i16.2, maoa.
- Pantetheine <=> Pantetheine 4'-phosphate. ATP + Pantetheine <=> ADP + Pantetheine 4'-phosphate (R02971, EC 2.7.1.33). Catalysed by type II pantothenate kinase: pank1a, pank1b, pank2.
- Leukotriene B4 <=> Leukotriene A4. Leukotriene A4 + H2O <=> Leukotriene B4 (R03057, EC 3.3.2.6). Catalysed by leukotriene-A4 hydrolase: lta4h (137024284).
- 5(S)-HPETE <=> 5(S)-HETE. 2 Glutathione + 5(S)-HPETE <=> Glutathione disulfide + 5(S)-HETE + H2O (R07034, EC 1.11.1.12). Catalysed by phospholipid-hydroperoxide glutathione peroxidase: gpx4b, gpx4a.
- Leukotriene C4 <=> Leukotriene A4. Leukotriene A4 + Glutathione <=> Leukotriene C4 (R03059, EC 4.4.1.20). Catalysed by leukotriene-C4 synthase: ltc4s (137019303).
- 3-Mercaptolactate <=> Mercaptopyruvate. 3-Mercaptolactate + NAD+ <=> Mercaptopyruvate + NADH + H+ (R03104, EC 1.1.1.27). Catalysed by L-lactate dehydrogenase: ldhbb, ldha, ldhba.
- N-Formyl-L-aspartate <=> L-Aspartate. N-Formyl-L-aspartate + H2O <=> Formate + L-Aspartate (R00526, EC 3.5.1.15). Catalysed by aspartoacylase: aspa.
- 4-Trimethylammoniobutanal <=> 4-Trimethylammoniobutanoate. 4-Trimethylammoniobutanal + NAD+ + H2O <=> 4-Trimethylammoniobutanoate + NADH + H+ (R03283, EC 1.2.1.3, 1.2.1.47). Catalysed by aldehyde dehydrogenase (NAD+): aldh3a1, aldh3a2a, aldh3a2b, aldh16a1, 137034720; aldehyde dehydrogenase family 9 member A1: aldh9a1b, aldh9a1a.1; aldehyde dehydrogenase family 7 member A1: aldh7a1.
- 4-Trimethylammoniobutanoate <=> Carnitine. 4-Trimethylammoniobutanoate + 2-Oxoglutarate + Oxygen <=> Carnitine + Succinate + CO2 (R02397, EC 1.14.11.1). Catalysed by gamma-butyrobetaine dioxygenase: bbox1 (137031378).
- Pseudouridine <=> Pseudouridine 5'-phosphate. ATP + Pseudouridine <=> ADP + Pseudouridine 5'-phosphate (R03315, EC 2.7.1.83). Catalysed by pseudouridylate synthase / pseudouridine kinase: zgc:136858.
- D-myo-Inositol 1,3-bisphosphate <=> Inositol 1-phosphate. D-myo-Inositol 1,3-bisphosphate + H2O <=> Inositol 1-phosphate + Orthophosphate (R03330, EC 3.1.3.64). Catalysed by myotubularin: mtm1.
- Protein lysine <=> Procollagen 5-hydroxy-L-lysine. Protein lysine + 2-Oxoglutarate + Oxygen <=> Procollagen 5-hydroxy-L-lysine + Succinate + CO2 (R03376, EC 1.14.11.4). Catalysed by procollagen-lysine,2-oxoglutarate 5-dioxygenase 1: plod1a (137027315); procollagen-lysine,2-oxoglutarate 5-dioxygenase 2: plod2 (137013953); lysyl hydroxylase/galactosyltransferase/glucosyltransferase: plod3 (137009233).
- Procollagen 5-hydroxy-L-lysine <=> 5-(D-Galactosyloxy)-L-lysine-procollagen. UDP-alpha-D-galactose + Procollagen 5-hydroxy-L-lysine <=> UDP + 5-(D-Galactosyloxy)-L-lysine-procollagen (R03380, EC 2.4.1.50). Catalysed by collagen beta-1,O-galactosyltransferase: colgalt2a (137003199), colgalt1a (137017869), colgalt2b (137026323), cercam (137028884), colgalt1b (137031781); lysyl hydroxylase/galactosyltransferase/glucosyltransferase: plod3.
- L-Hydroxylysine <=> 5-Phosphooxy-L-lysine. GTP + L-Hydroxylysine <=> GDP + 5-Phosphooxy-L-lysine (R03378, EC 2.7.1.81). Catalysed by hydroxylysine kinase: hykk.2 (137027597).
- 5-Phosphooxy-L-lysine <=> L-2-Aminoadipate 6-semialdehyde. 5-Phosphooxy-L-lysine + H2O <=> L-2-Aminoadipate 6-semialdehyde + Ammonia + Orthophosphate (R10270, EC 4.2.3.134). Catalysed by 5-phosphonooxy-L-lysine phospho-lyase: phykpl (137004406).
- 1-(1-Alkenyl)-sn-glycero-3-phosphoethanolamine <=> sn-Glycero-3-phosphoethanolamine. 1-(1-Alkenyl)-sn-glycero-3-phosphoethanolamine + H2O <=> Aldehyde + sn-Glycero-3-phosphoethanolamine (R03415, EC 3.3.2.2). Catalysed by alkenylglycerophosphocholine hydrolase: tmem86a (137014901), tmem86b (137017482).
- N6,N6,N6-Trimethyl-L-lysine <=> (3S)-3-Hydroxy-N6,N6,N6-trimethyl-L-lysine. N6,N6,N6-Trimethyl-L-lysine + 2-Oxoglutarate + Oxygen <=> (3S)-3-Hydroxy-N6,N6,N6-trimethyl-L-lysine + Succinate + CO2 (R03451, EC 1.14.11.8). Catalysed by trimethyllysine dioxygenase: tmlhe (137012742).
- 1D-myo-Inositol 3,4,5,6-tetrakisphosphate <=> 1D-myo-Inositol 1,3,4,5,6-pentakisphosphate. ATP + 1D-myo-Inositol 3,4,5,6-tetrakisphosphate <=> ADP + 1D-myo-Inositol 1,3,4,5,6-pentakisphosphate (R03479, EC 2.7.1.134). Catalysed by inositol-1,3,4-trisphosphate 5/6-kinase / inositol-tetrakisphosphate 1-kinase: itpk1b, itpk1a.
- Phylloquinone <=> Vitamin K1 epoxide. Phylloquinone + Oxidized dithiothreitol + H2O <=> Vitamin K1 epoxide + Dithiothreitol (R03511, EC 1.17.4.4). Catalysed by vitamin-K-epoxide reductase (warfarin-sensitive): vkorc1 (137008017), vkorc1l1 (137034527).
- Vitamin K1 epoxide <=> Phylloquinol. Gla protein + Vitamin K1 epoxide + H2O <=> Gla protein precursor + Phylloquinol + CO2 + Oxygen (R05144, EC 4.1.1.90). Catalysed by vitamin K-dependent gamma-carboxylase: ggcx (137028843).
- 2-Hydroxyglutarate <=> 2-Oxoglutarate. 2-Hydroxyglutarate + FAD <=> 2-Oxoglutarate + FADH2 (R03534, EC 1.1.99.2). Catalysed by 2-hydroxyglutarate dehydrogenase: l2hgdh (137020171).
- Carbamate <=> Carbamoyl phosphate. ATP + Carbamate <=> ADP + Carbamoyl phosphate (R01395, EC 6.3.5.5). Catalysed by carbamoyl-phosphate synthase / aspartate carbamoyltransferase / dihydroorotase: cad.
- L-Selenocysteine <=> L-Alanine + Hydrogen selenide. L-Selenocysteine + Reduced acceptor <=> Hydrogen selenide + L-Alanine + Acceptor (R03599, EC 4.4.1.16). Catalysed by selenocysteine lyase: scly (137011123).
- Hydrogen selenide <=> Selenophosphoric acid. ATP + Hydrogen selenide + H2O <=> AMP + Selenophosphoric acid + Orthophosphate (R03595, EC 2.7.9.3). Catalysed by selenide, water dikinase: sephs3 (137009556), sephs1 (137023233).
- Selenophosphoric acid <=> L-Selenocysteinyl-tRNA(Sec). O-Phosphoseryl-tRNA(Sec) + Selenophosphoric acid + H2O <=> L-Selenocysteinyl-tRNA(Sec) + 2 Orthophosphate (R08224, EC 2.9.1.2). Catalysed by O-phospho-L-seryl-tRNASec:L-selenocysteinyl-tRNA synthase: sepsecs (137030040).
- Linoleate <=> Phosphatidylcholine. Phosphatidylcholine + H2O <=> 1-Acyl-sn-glycero-3-phosphocholine + Linoleate (R07064, EC 3.1.1.4). Catalysed by secretory phospholipase A2: proca1, pla2g10, pla2g12b, 137026460, 137027228, pla2g3, pla2g12a; phospholipase B1, membrane-associated: plb1, si:dkey-177p2.18; cytosolic phospholipase A2: pla2g4aa, pla2g4f.2, pla2g4f.1, pla2g4ab, 137033892, 137033991, 137034085, 137035008, 137035015, 137035016, 137035017, 137035018, 137035020, 137035021, 137035022, 137035023, 137035024, 137035025, 137035029, 137035030, 137035031; calcium-independent phospholipase A2: pla2g6; HRAS-like suppressor 3: 137021801.
- Glutaminyl-tRNA <=> L-Glutamine. ATP + L-Glutamine + tRNA(Gln) <=> AMP + Diphosphate + Glutaminyl-tRNA (R03652, EC 6.1.1.18). Catalysed by glutaminyl-tRNA synthetase: qars1 (137026731).
- L-Dopachrome <=> 5,6-Dihydroxyindole-2-carboxylate (R03673, EC 5.3.3.12). Catalysed by dopachrome tautomerase: dct (137035619).
- 5,6-Dihydroxyindole-2-carboxylate <=> 5,6-Indolequinone-2-carboxylic acid. 2 5,6-Dihydroxyindole-2-carboxylate + Oxygen <=> 2 5,6-Indolequinone-2-carboxylic acid + 2 H2O (R08965, EC 1.14.18.-). Catalysed by tyrosinase-related protein 1: 137031012, tyrp1b (137031944).
- 5,6-Dihydroxyindole <=> Indole-5,6-quinone. 2 5,6-Dihydroxyindole + Oxygen <=> 2 Indole-5,6-quinone + 2 H2O (R04884, EC 1.14.18.1). Catalysed by tyrosinase: tyr.
- 2-Dehydro-3-deoxy-L-fuconate <=> L-Fuconate. L-Fuconate <=> 2-Dehydro-3-deoxy-L-fuconate + H2O (R03688, EC 4.2.1.68). Catalysed by L-fuconate dehydratase: enosf1 (137030981).
- Aminoacetone <=> Methylglyoxal. Aminoacetone + H2O + Oxygen <=> Methylglyoxal + Ammonia + Hydrogen peroxide (R02529, EC 1.4.3.21, 1.4.3.4). Catalysed by monoamine oxidase: si:ch211-127i16.2, maoa; primary-amine oxidase: aoc2.
- Linoleoyl-CoA <=> gamma-Linolenoyl-CoA. Linoleoyl-CoA + 2 Ferrocytochrome b5 + Oxygen + 2 H+ <=> gamma-Linolenoyl-CoA + 2 Ferricytochrome b5 + 2 H2O (R03814, EC 1.14.19.3). Catalysed by acyl-CoA 6-desaturase (Delta-6 desaturase): fads2 (137015406).
- Phylloquinone <=> Phylloquinol. Phylloquinone + NADH + H+ <=> Phylloquinol + NAD+ (R03816, EC 1.6.5.2). Catalysed by NAD(P)H dehydrogenase (quinone): nqo1, 137035796.
- Tryparedoxin <=> Tryparedoxin disulfide. 2'-Deoxyribonucleoside diphosphate + Tryparedoxin disulfide + H2O <=> Ribonucleoside diphosphate + Tryparedoxin (R08363, EC 1.17.4.1). Catalysed by ribonucleoside-diphosphate reductase subunit M1: rrm1; ribonucleoside-diphosphate reductase subunit M2: rrm2, rrm2b.
- Protein lysine <=> Protein N6-methyl-L-lysine. Protein lysine + S-Adenosyl-L-methionine <=> Protein N6-methyl-L-lysine + S-Adenosyl-L-homocysteine (R03875, EC 2.1.1.354, 2.1.1.355, 2.1.1.356, 2.1.1.357, 2.1.1.359, 2.1.1.360, 2.1.1.361, 2.1.1.364, 2.1.1.367, 2.1.1.370, 2.1.1.371, 2.1.1.60). Catalysed by [histone H3]-lysine9 N-methyltransferase (ecotropic virus integration site 1 protein): mecom (137004299); [histone H3]-lysine4 N-trimethyltransferase ASH1L: ash1l (137002172); [histone H3]-lysine4 N-trimethyltransferase MLL1: kmt2a (137004875); [histone H3]-lysine4 N-trimethyltransferase MLL3: kmt2cb (137003699), kmt2ca (137013836); [histone H3]-lysine4 N-trimethyltransferase MLL5: kmt2e (137024550); [histone H3]-lysine9 N-trimethyltransferase SUV39H: suv39h1a (137026373), suv39h1b (137027150); [histone H3]-lysine9 N-trimethyltransferase EHMT: ehmt1b (137012564), ehmt1a (137033863), ehmt2 (137037259); [histone H3]-lysine4 N-trimethyltransferase SETD1: setd1a (137017626), setd1bb (137026536), setd1ba (137028579); [histone H3]-lysine36 N-trimethyltransferase: setd2 (137031509); [histone H3]-lysine36 N-dimethyltransferase NSD2: nsd2 (137019946); [histone H3]-lysine4 N-dimethyltransferase / [histone H3]-lysine27 N-dimethyltransferase: nsd3 (137028803); [histone H3]-lysine4/36 N-trimethyltransferase SMYD: smyd2a (137006425), smyd3 (137006689), smyd2b (137018331), smyd1b (137026742), smyd1a (137034433); [histone H3]-lysine79 N-trimethyltransferase: 137027752; [histone H4]-lysine20 N-methyltransferase SETD8: kmt5aa (137029395), kmt5ab (137034079); [histone H3]-lysine27 N-trimethyltransferase EZH2: ezh2 (137013407); [histone H3]-lysine4 N-methyltransferase: setd7 (137021998); [histone H3]-lysine9 N-trimethyltransferase PRDM2: prdm2b (137021526), prdm2a (137026428); [histone H3]-lysine36 N-dimethyltransferase SETMAR: setmar (137021002); [histone H3]-lysine4 N-trimethyltransferase MLL4: kmt2bb (137005442), kmt2ba (137037316); [histone H3]-lysine36 N-dimethyltransferase NSD1: nsd1b (137012049), nsd1a (137022464); [histone H3]-lysine27 N-trimethyltransferase EZH1: ezh1 (137017688); [histone H3]-lysine9 N-trimethyltransferase SETDB2: setdb2 (137033093); calmodulin-lysine N-methyltransferase: camkmt (137020477); [histone H4]-lysine20 N-methyltransferase PRDM6: prdm6 (137026179); [histone H3]-lysine4 N-trimethyltransferase PRDM7/9: prdm9 (137008351); [histone H3]-lysine9 N-methyltransferase: prdm16 (137027312).
- Protein N6-methyl-L-lysine <=> Protein N6,N6-dimethyl-L-lysine. S-Adenosyl-L-methionine + Protein N6-methyl-L-lysine <=> S-Adenosyl-L-homocysteine + Protein N6,N6-dimethyl-L-lysine (R04866, EC 2.1.1.354, 2.1.1.355, 2.1.1.356, 2.1.1.357, 2.1.1.359, 2.1.1.360, 2.1.1.362, 2.1.1.370, 2.1.1.371, 2.1.1.60). Catalysed by [histone H3]-lysine4 N-trimethyltransferase ASH1L: ash1l; [histone H3]-lysine4 N-trimethyltransferase MLL1: kmt2a; [histone H3]-lysine4 N-trimethyltransferase MLL3: kmt2cb, kmt2ca; [histone H3]-lysine4 N-trimethyltransferase MLL5: kmt2e; [histone H3]-lysine9 N-trimethyltransferase SUV39H: suv39h1a, suv39h1b; [histone H3]-lysine9 N-trimethyltransferase EHMT: ehmt1b, ehmt1a, ehmt2; [histone H3]-lysine4 N-trimethyltransferase SETD1: setd1a, setd1bb, setd1ba; [histone H3]-lysine36 N-trimethyltransferase: setd2; [histone H3]-lysine36 N-dimethyltransferase NSD2: nsd2; [histone H3]-lysine4 N-dimethyltransferase / [histone H3]-lysine27 N-dimethyltransferase: nsd3; [histone H3]-lysine4/36 N-trimethyltransferase SMYD: smyd2a, smyd3, smyd2b, smyd1b, smyd1a; [histone H3]-lysine79 N-trimethyltransferase: 137027752; [histone H4]-N-methyl-L-lysine20 N-methyltransferase: kmt5c (137017562), kmt5b (137022839); [histone H3]-lysine27 N-trimethyltransferase EZH2: ezh2; [histone H3]-lysine9 N-trimethyltransferase PRDM2: prdm2b, prdm2a; [histone H3]-lysine36 N-dimethyltransferase SETMAR: setmar; [histone H3]-lysine4 N-trimethyltransferase MLL4: kmt2bb, kmt2ba; [histone H3]-lysine36 N-dimethyltransferase NSD1: nsd1b, nsd1a; [histone H3]-lysine27 N-trimethyltransferase EZH1: ezh1; [histone H3]-lysine9 N-trimethyltransferase SETDB2: setdb2; calmodulin-lysine N-methyltransferase: camkmt; [histone H3]-lysine4 N-trimethyltransferase PRDM7/9: prdm9.
- Protein N6,N6-dimethyl-L-lysine <=> Protein N6,N6,N6-trimethyl-L-lysine. S-Adenosyl-L-methionine + Protein N6,N6-dimethyl-L-lysine <=> S-Adenosyl-L-homocysteine + Protein N6,N6,N6-trimethyl-L-lysine (R04867, EC 2.1.1.354, 2.1.1.355, 2.1.1.356, 2.1.1.359, 2.1.1.360, 2.1.1.366, 2.1.1.60). Catalysed by [histone H3]-lysine4 N-trimethyltransferase ASH1L: ash1l; [histone H3]-lysine4 N-trimethyltransferase MLL1: kmt2a; [histone H3]-lysine4 N-trimethyltransferase MLL3: kmt2cb, kmt2ca; [histone H3]-lysine4 N-trimethyltransferase MLL5: kmt2e; [histone H3]-lysine9 N-trimethyltransferase SUV39H: suv39h1a, suv39h1b; [histone H3]-lysine9 N-trimethyltransferase EHMT: ehmt1b, ehmt1a, ehmt2; [histone H3]-N6,N6-dimethyl-lysine9 N-methyltransferase: setdb1b (137032545), setdb1a (137037893); [histone H3]-lysine4 N-trimethyltransferase SETD1: setd1a, setd1bb, setd1ba; [histone H3]-lysine36 N-trimethyltransferase: setd2; [histone H3]-lysine36 N-dimethyltransferase NSD2: nsd2; [histone H3]-lysine4 N-dimethyltransferase / [histone H3]-lysine27 N-dimethyltransferase: nsd3; [histone H3]-lysine4/36 N-trimethyltransferase SMYD: smyd2a, smyd3, smyd2b, smyd1b, smyd1a; [histone H3]-lysine79 N-trimethyltransferase: 137027752; [histone H3]-lysine27 N-trimethyltransferase EZH2: ezh2; [histone H3]-lysine9 N-trimethyltransferase PRDM2: prdm2b, prdm2a; [histone H3]-lysine4 N-trimethyltransferase MLL4: kmt2bb, kmt2ba; [histone H3]-lysine36 N-dimethyltransferase NSD1: nsd1b, nsd1a; [histone H3]-lysine27 N-trimethyltransferase EZH1: ezh1; [histone H3]-lysine9 N-trimethyltransferase SETDB2: setdb2; calmodulin-lysine N-methyltransferase: camkmt; [histone H3]-lysine4 N-trimethyltransferase PRDM7/9: prdm9.
- Glutaminyl-tRNA <=> L-Glutamyl-tRNA(Gln). Glutaminyl-tRNA + L-Glutamate + Orthophosphate + ADP <=> L-Glutamyl-tRNA(Gln) + L-Glutamine + ATP + H2O (R03905, EC 6.3.5.7). Catalysed by aspartyl-tRNA(Asn)/glutamyl-tRNA(Gln) amidotransferase subunit A: qrsl1 (137006122); aspartyl-tRNA(Asn)/glutamyl-tRNA(Gln) amidotransferase subunit B: gatb (137032882); aspartyl-tRNA(Asn)/glutamyl-tRNA(Gln) amidotransferase subunit C: gatc (137034176).
- Chondroitin <=> Dermatan (R04104, EC 5.1.3.19). Catalysed by chondroitin-glucuronate 5-epimerase: dsela (137003408), 137013908, dse (137019352).
- 3-Hydroxyisovaleryl-CoA <=> 3-Methylcrotonyl-CoA. 3-Hydroxyisovaleryl-CoA <=> 3-Methylcrotonyl-CoA + H2O (R04137, EC 4.2.1.17). Catalysed by enoyl-CoA hydratase: echs1; enoyl-CoA hydratase / 3-hydroxyacyl-CoA dehydrogenase / 3,2-trans-enoyl-CoA isomerase: ehhadh; enoyl-CoA hydratase / long-chain 3-hydroxyacyl-CoA dehydrogenase: hadhab, hadhaa.
- 2-Acyl-1-alkyl-sn-glycero-3-phosphate <=> 1-Alkyl-2-acylglycerol. 2-Acyl-1-alkyl-sn-glycero-3-phosphate + H2O <=> 1-Alkyl-2-acylglycerol + Orthophosphate (R04162, EC 3.1.3.4). Catalysed by phospholipid phosphatase: plpp2a, ppap2d, plpp3, plpp1b, plpp1a, plpp2b.
- Globoside <=> alpha-D-Galactosyl-(1->4)-beta-D-galactosyl-(1->4)-beta-D-glucosyl-(1<->1)-ceramide. alpha-D-Galactosyl-(1->4)-beta-D-galactosyl-(1->4)-beta-D-glucosyl-(1<->1)-ceramide + N-Acetyl-D-galactosamine <=> Globoside + H2O (R04184, EC 3.2.1.52). Catalysed by hexosaminidase: hexa, hexb.
- alpha-D-Galactosyl-(1->4)-beta-D-galactosyl-(1->4)-beta-D-glucosyl-(1<->1)-ceramide <=> Lactosylceramide. alpha-D-Galactosyl-(1->4)-beta-D-galactosyl-(1->4)-beta-D-glucosyl-(1<->1)-ceramide + H2O <=> D-Galactose + Lactosylceramide (R03618, EC 3.2.1.22). Catalysed by alpha-galactosidase: gla.
- (2S,3S)-3-Hydroxy-2-methylbutanoyl-CoA <=> 2-Methylacetoacetyl-CoA. (2S,3S)-3-Hydroxy-2-methylbutanoyl-CoA + NAD+ <=> 2-Methylacetoacetyl-CoA + NADH + H+ (R04203, EC 1.1.1.178, 1.1.1.35). Catalysed by 3-hydroxyacyl-CoA dehydrogenase: hadh; enoyl-CoA hydratase / 3-hydroxyacyl-CoA dehydrogenase / 3,2-trans-enoyl-CoA isomerase: ehhadh; 3-hydroxyacyl-CoA dehydrogenase / 3-hydroxy-2-methylbutyryl-CoA dehydrogenase: hsd17b10 (137009352).
- (2S,3S)-3-Hydroxy-2-methylbutanoyl-CoA <=> 2-Methylbut-2-enoyl-CoA. (2S,3S)-3-Hydroxy-2-methylbutanoyl-CoA <=> 2-Methylbut-2-enoyl-CoA + H2O (R04204, EC 4.2.1.17). Catalysed by enoyl-CoA hydratase: echs1; enoyl-CoA hydratase / 3-hydroxyacyl-CoA dehydrogenase / 3,2-trans-enoyl-CoA isomerase: ehhadh; enoyl-CoA hydratase / long-chain 3-hydroxyacyl-CoA dehydrogenase: hadhab, hadhaa.
- 2-Methylbut-2-enoyl-CoA <=> (S)-2-Methylbutanoyl-CoA. (S)-2-Methylbutanoyl-CoA + Acceptor <=> 2-Methylbut-2-enoyl-CoA + Reduced acceptor (R03172, EC 1.3.8.1, 1.3.8.5, 1.3.8.7). Catalysed by butyryl-CoA dehydrogenase: acads; acyl-CoA dehydrogenase: acadm; short-chain 2-methylacyl-CoA dehydrogenase: acadsb.
- 2-Aminoethylphosphonate <=> CMP-2-aminoethylphosphonate. CTP + 2-Aminoethylphosphonate <=> Diphosphate + CMP-2-aminoethylphosphonate (R04247, EC 2.7.7.14). Catalysed by ethanolamine-phosphate cytidylyltransferase: 137018008, pcyt2.
- CMP-2-aminoethylphosphonate <=> Diacylglyceryl-2-aminoethylphosphonate. CMP-2-aminoethylphosphonate + 1,2-Diacyl-sn-glycerol <=> CMP + Diacylglyceryl-2-aminoethylphosphonate (R04920, EC 2.7.8.1). Catalysed by ethanolaminephosphotransferase: selenoi; choline/ethanolamine phosphotransferase: cept1a, cept1b.
- trans-3-Hydroxy-L-proline <=> 1-Pyrroline-2-carboxylate. trans-3-Hydroxy-L-proline <=> 1-Pyrroline-2-carboxylate + H2O (R04374, EC 4.2.1.77). Catalysed by trans-L-3-hydroxyproline dehydratase: 137018876.
- 1-(1-Alkenyl)-sn-glycero-3-phosphoethanolamine <=> O-1-Alk-1-enyl-2-acyl-sn-glycero-3-phosphoethanolamine. Acyl-CoA + 1-(1-Alkenyl)-sn-glycero-3-phosphoethanolamine <=> CoA + O-1-Alk-1-enyl-2-acyl-sn-glycero-3-phosphoethanolamine (R04413, EC 2.3.1.121). Catalysed by lysophospholipid acyltransferase: lpcat4.
- O-1-Alk-1-enyl-2-acyl-sn-glycero-3-phosphoethanolamine <=> 1-Alkyl-2-acylglycerophosphoethanolamine. 1-Alkyl-2-acylglycerophosphoethanolamine + 2 Ferrocytochrome b5 + Oxygen + 2 H+ <=> O-1-Alk-1-enyl-2-acyl-sn-glycero-3-phosphoethanolamine + 2 Ferricytochrome b5 + 2 H2O (R04571, EC 1.14.19.77). Catalysed by plasmanylethanolamine desaturase: peds1a (137022810), peds1b (137027098).
- O-1-Alk-1-enyl-2-acyl-sn-glycero-3-phosphoethanolamine <=> 1-Alkenyl-2-acylglycerol. O-1-Alk-1-enyl-2-acyl-sn-glycero-3-phosphoethanolamine + CMP <=> 1-Alkenyl-2-acylglycerol + CDP-ethanolamine (R07384, EC 2.7.8.1). Catalysed by ethanolaminephosphotransferase: selenoi; choline/ethanolamine phosphotransferase: cept1a, cept1b.
- O-1-Alk-1-enyl-2-acyl-sn-glycero-3-phosphoethanolamine <=> 2-Acyl-1-(1-alkenyl)-sn-glycero-3-phosphate. O-1-Alk-1-enyl-2-acyl-sn-glycero-3-phosphoethanolamine + H2O <=> 2-Acyl-1-(1-alkenyl)-sn-glycero-3-phosphate + Ethanolamine (R07385, EC 3.1.4.4). Catalysed by phospholipase D1/2: pld1a, pld1b, pld2, si:ch211-168k14.2; phospholipase D3/4: 137006715, pld3.
- Phosphatidylinositol-3,4,5-trisphosphate <=> 1-Phosphatidyl-D-myo-inositol 4,5-bisphosphate. Phosphatidylinositol-3,4,5-trisphosphate + H2O <=> 1-Phosphatidyl-D-myo-inositol 4,5-bisphosphate + Orthophosphate (R04513, EC 3.1.3.67). Catalysed by phosphatidylinositol-3,4,5-trisphosphate 3-phosphatase and dual-specificity protein phosphatase PTEN: ptena, ptenb.
- Phosphatidylinositol-3,4,5-trisphosphate <=> 1-Phosphatidyl-D-myo-inositol 4,5-bisphosphate. ATP + 1-Phosphatidyl-D-myo-inositol 4,5-bisphosphate <=> ADP + Phosphatidylinositol-3,4,5-trisphosphate (R04545, EC 2.7.1.153). Catalysed by phosphatidylinositol-4,5-bisphosphate 3-kinase catalytic subunit alpha/beta/delta: pik3cb (137004124), pik3cd (137008719), zgc:158659 (137009787), pik3ca (137021461); phosphatidylinositol-4,5-bisphosphate 3-kinase catalytic subunit gamma: si:rp71-17i16.5 (137009603), pik3cg (137024184).
- D-Galactosyl-N-acetyl-D-galactosaminyl-(N-acetylneuraminyl)-D-galactosyl-D-glucosylceramide <=> N-Acetyl-D-galactosaminyl-(N-acetylneuraminyl)-D-galactosyl-D-glucosylceramide. D-Galactosyl-N-acetyl-D-galactosaminyl-(N-acetylneuraminyl)-D-galactosyl-D-glucosylceramide + H2O <=> N-Acetyl-D-galactosaminyl-(N-acetylneuraminyl)-D-galactosyl-D-glucosylceramide + D-Galactose (R04633, EC 3.2.1.23). Catalysed by beta-galactosidase: glb1.
- N-Acetyl-D-galactosaminyl-(N-acetylneuraminyl)-D-galactosyl-D-glucosylceramide <=> GM3. N-Acetyl-D-galactosaminyl-(N-acetylneuraminyl)-D-galactosyl-D-glucosylceramide + H2O <=> GM3 + N-Acetyl-D-galactosamine (R04586, EC 3.2.1.52). Catalysed by hexosaminidase: hexa, hexb.
- GM3 <=> Lactosylceramide. Lactosylceramide + N-Acetylneuraminate <=> GM3 + H2O (R03491, EC 3.2.1.18). Catalysed by sialidase-1: neu1, 137037921.
- 21-Deoxycortisol <=> 11beta-Hydroxyprogesterone. 21-Deoxycortisol + [Oxidized NADPH---hemoprotein reductase] + H2O <=> 11beta-Hydroxyprogesterone + [Reduced NADPH---hemoprotein reductase] + Oxygen (R04852, EC 1.14.14.19). Catalysed by steroid 17alpha-monooxygenase / 17alpha-hydroxyprogesterone deacetylase: cyp17a2, cyp17a1, 137020081.
- 5-Hydroxyindoleacetaldehyde <=> 5-Hydroxyindoleacetate. 5-Hydroxyindoleacetaldehyde + NAD+ + H2O <=> 5-Hydroxyindoleacetate + H+ + NADH (R04903, EC 1.2.1.3). Catalysed by aldehyde dehydrogenase (NAD+): aldh3a1, aldh3a2a, aldh3a2b, aldh16a1, 137034720; aldehyde dehydrogenase family 9 member A1: aldh9a1b, aldh9a1a.1; aldehyde dehydrogenase family 7 member A1: aldh7a1.
- 5-Hydroxyindoleacetaldehyde <=> 5-Hydroxyindoleacetate. 5-Hydroxyindoleacetaldehyde + Oxygen + H2O <=> 5-Hydroxyindoleacetate + Hydrogen peroxide (R04904, EC 1.2.3.1). Catalysed by aldehyde oxidase: aox6, aox5.
- 5-Hydroxykynurenamine <=> 4,6-Dihydroxyquinoline. 5-Hydroxykynurenamine + H2O + Oxygen <=> 4,6-Dihydroxyquinoline + Ammonia + Hydrogen peroxide + H2O (R04908, EC 1.4.3.4). Catalysed by monoamine oxidase: si:ch211-127i16.2, maoa.
- 5-Hydroxykynurenamine <=> 5-Hydroxykynurenine. 5-Hydroxykynurenamine + CO2 <=> 5-Hydroxykynurenine (R04909, EC 4.1.1.28). Catalysed by aromatic-L-amino-acid/L-tryptophan decarboxylase: ddc.
- Se-Methyl-L-selenocysteine <=> Methaneselenol. Se-Methyl-L-selenocysteine + H2O <=> Pyruvate + Ammonia + Methaneselenol (R09366, EC 4.4.1.1, 4.4.1.13). Catalysed by kynurenine---oxoglutarate transaminase / cysteine-S-conjugate beta-lyase / glutamine---phenylpyruvate transaminase: 137010687, kyat1; cystathionine gamma-lyase: 137011289.
- L-Selenocystathionine <=> Selenohomocysteine. L-Selenocystathionine + H2O <=> Selenohomocysteine + Ammonia + Pyruvate (R04941, EC 4.4.1.13). Catalysed by kynurenine---oxoglutarate transaminase / cysteine-S-conjugate beta-lyase / glutamine---phenylpyruvate transaminase: 137010687, kyat1.
- Selenohomocysteine <=> L-Selenomethionine. Selenohomocysteine + 5-Methyltetrahydropteroyltri-L-glutamate <=> L-Selenomethionine + Tetrahydropteroyltri-L-glutamate (R09365, EC 2.1.1.13). Catalysed by 5-methyltetrahydrofolate--homocysteine methyltransferase: mtr.
- L-Selenomethionine <=> Methaneselenol. L-Selenomethionine + H2O <=> Methaneselenol + Ammonia + 2-Oxobutanoate (R04770, EC 4.4.1.1). Catalysed by cystathionine gamma-lyase: 137011289.
- L-Selenomethionine <=> Selenomethionyl-tRNA(Met). ATP + L-Selenomethionine + tRNA(Met) <=> AMP + Diphosphate + Selenomethionyl-tRNA(Met) (R04773, EC 6.1.1.10). Catalysed by methionyl-tRNA synthetase: mars1 (137010849), mars2 (137019847).
- D-Urobilinogen <=> Bilirubin beta-diglucuronide. Bilirubin beta-diglucuronide + 2 H2O + 3 Reduced acceptor <=> D-Urobilinogen + 2 D-Glucuronate + 3 Acceptor (R04979, EC 3.2.1.31). Catalysed by beta-glucuronidase: gusb.
- GA1 <=> GA2. GA1 + H2O <=> GA2 + D-Galactose (R05112, EC 3.2.1.23). Catalysed by beta-galactosidase: glb1.
- GA2 <=> Lactosylceramide. GA2 + H2O <=> Lactosylceramide + N-Acetyl-D-galactosamine (R03492, EC 3.2.1.52). Catalysed by hexosaminidase: hexa, hexb.
- trans-3-Chloroacrylic acid <=> trans-3-Chloroallyl aldehyde. trans-3-Chloroallyl aldehyde + H2O <=> trans-3-Chloroacrylic acid + 2 H+ (R05237, EC 1.2.1.3). Catalysed by aldehyde dehydrogenase (NAD+): aldh3a1, aldh3a2a, aldh3a2b, aldh16a1, 137034720.
- trans-3-Chloroallyl aldehyde <=> trans-3-Chloro-2-propene-1-ol. trans-3-Chloro-2-propene-1-ol + NAD+ <=> trans-3-Chloroallyl aldehyde + NADH + H+ (R05233, EC 1.1.1.1). Catalysed by S-(hydroxymethyl)glutathione dehydrogenase / alcohol dehydrogenase: adh5l, zgc:77938, adh5, adh8b, 137020356.
- cis-3-Chloroacrylic acid <=> cis-3-Chloroallyl aldehyde. cis-3-Chloroallyl aldehyde + H2O <=> cis-3-Chloroacrylic acid + 2 H+ (R05238, EC 1.2.1.3). Catalysed by aldehyde dehydrogenase (NAD+): aldh3a1, aldh3a2a, aldh3a2b, aldh16a1, 137034720.
- cis-3-Chloroallyl aldehyde <=> cis-3-Chloro-2-propene-1-ol. cis-3-Chloro-2-propene-1-ol + NAD+ <=> cis-3-Chloroallyl aldehyde + NADH + H+ (R05234, EC 1.1.1.1). Catalysed by S-(hydroxymethyl)glutathione dehydrogenase / alcohol dehydrogenase: adh5l, zgc:77938, adh5, adh8b, 137020356.
- Chloroacetic acid <=> Chloroacetaldehyde. Chloroacetaldehyde + NAD+ + H2O <=> Chloroacetic acid + NADH + H+ (R05286, EC 1.2.1.3). Catalysed by aldehyde dehydrogenase (NAD+): aldh3a1, aldh3a2a, aldh3a2b, aldh16a1, 137034720.
- Reduced riboflavin <=> Riboflavin. Reduced riboflavin + NADP+ <=> Riboflavin + NADPH + H+ (R05707, EC 1.5.1.30). Catalysed by biliverdin reductase / flavin reductase: blvrb.
- 1-Phosphatidyl-1D-myo-inositol 3,5-bisphosphate <=> 1-Phosphatidyl-1D-myo-inositol 3-phosphate. ATP + 1-Phosphatidyl-1D-myo-inositol 3-phosphate <=> ADP + 1-Phosphatidyl-1D-myo-inositol 3,5-bisphosphate (R05802, EC 2.7.1.150). Catalysed by 1-phosphatidylinositol-3-phosphate 5-kinase: pikfyve (137035492).
- Sialyl-Tn antigen <=> Tn antigen. CMP-N-acetylneuraminate + Tn antigen <=> CMP + Sialyl-Tn antigen (R05911, EC 2.4.3.3). Catalysed by alpha-N-acetylgalactosaminide alpha-2,6-sialyltransferase (sialyltransferase 7A): st6galnac1.2, st6galnac1.1.
- GT1aalpha <=> GD1a. CMP-N-acetylneuraminate + GD1a <=> CMP + GT1aalpha (R05945). Catalysed by N-acetylgalactosaminide alpha-2,6-sialyltransferase (sialyltransferase 7F): st6galnac6 (137012608).
- GQ1balpha <=> GT1b. CMP-N-acetylneuraminate + GT1b <=> CMP + GQ1balpha (R05951). Catalysed by N-acetylgalactosaminide alpha-2,6-sialyltransferase (sialyltransferase 7F): st6galnac6.
- GD1a <=> GM1b. CMP-N-acetylneuraminate + GM1b <=> CMP + GD1a (R05959, EC 2.4.3.7). Catalysed by N-acetylgalactosaminide alpha-2,6-sialyltransferase (sialyltransferase 7C): st6galnac3; N-acetylgalactosaminide alpha-2,6-sialyltransferase (sialyltransferase 7D): st6galnac4; N-acetylgalactosaminide alpha-2,6-sialyltransferase (sialyltransferase 7E): st6galnac5a (137003309), st6galnac5b (137026955); N-acetylgalactosaminide alpha-2,6-sialyltransferase (sialyltransferase 7F): st6galnac6.
- Forssman antigen <=> Globoside. H2O + Forssman antigen <=> N-Acetyl-D-galactosamine + Globoside (R05966, EC 3.2.1.49). Catalysed by alpha-N-acetylgalactosaminidase: naga (137023731).
- Sialyl-3-paragloboside <=> IV3NeuAc,III3Fuc-nLc4Cer. GDP-L-fucose + Sialyl-3-paragloboside <=> GDP + IV3NeuAc,III3Fuc-nLc4Cer (R06075, EC 2.4.1.-). Catalysed by galactoside alpha-1,3-fucosyltransferase 7: fut7 (137012138), zmp:0000001132 (137034579).
- L-Allothreonine <=> Glycine. L-Allothreonine <=> Glycine + Acetaldehyde (R06171, EC 4.1.2.48). Catalysed by threonine aldolase: tha1.
- 20-HETE <=> Arachidonate. Arachidonate + [Reduced NADPH---hemoprotein reductase] + Oxygen <=> 20-HETE + [Oxidized NADPH---hemoprotein reductase] + H2O (R07041, EC 1.14.14.80). Catalysed by long-chain fatty acid omega-monooxygenase: cyp2u1 (137032038).
- 11H-14,15-EETA <=> 15(S)-HPETE. 15(S)-HPETE <=> 11H-14,15-EETA (R07043, EC 1.14.14.1). Catalysed by cytochrome P450 family 2 subfamily J: 137018370, 137018936, 137018939, 137018940, 137018941.
- 15(S)-HPETE <=> Arachidonate. Arachidonate + Oxygen <=> 15(S)-HPETE (R01593, EC 1.13.11.33). Catalysed by arachidonate 15-lipoxygenase (second type) / 8-lipoxygenase (S-type): 137005285, 137006382, 137014199, 137031046.
- 15(S)-HPETE <=> (15S)-15-Hydroxy-5,8,11-cis-13-trans-eicosatetraenoate. 2 Glutathione + 15(S)-HPETE <=> Glutathione disulfide + (15S)-15-Hydroxy-5,8,11-cis-13-trans-eicosatetraenoate + H2O (R07035, EC 1.11.1.12). Catalysed by phospholipid-hydroperoxide glutathione peroxidase: gpx4b, gpx4a.
- 15(S)-HPETE <=> 15H-11,12-EETA (R07042, EC 1.14.14.1). Catalysed by cytochrome P450 family 2 subfamily J: 137018370, 137018936, 137018939, 137018940, 137018941.
- 15H-11,12-EETA <=> 11,12,15-THETA. 15H-11,12-EETA + H2O <=> 11,12,15-THETA (R07044, EC 1.14.14.1). Catalysed by cytochrome P450 family 2 subfamily J: 137018370, 137018936, 137018939, 137018940, 137018941.
- 11H-14,15-EETA <=> 11,14,15-THETA. 11H-14,15-EETA + H2O <=> 11,14,15-THETA (R07045, EC 1.14.14.1). Catalysed by cytochrome P450 family 2 subfamily J: 137018370, 137018936, 137018939, 137018940, 137018941.
- 19(S)-HETE <=> Arachidonate. Arachidonate + [Reduced NADPH---hemoprotein reductase] + Oxygen <=> 19(S)-HETE + [Oxidized NADPH---hemoprotein reductase] + H2O (R07046, EC 1.14.14.1, 1.14.14.80). Catalysed by cytochrome P450 family 2 subfamily J: 137018370, 137018936, 137018939, 137018940, 137018941; long-chain fatty acid omega-monooxygenase: cyp2u1.
